metacyc:L-valine biosynthesis in Escherichia coli K-12
Subsystem of Escherichia coli str. K-12 substr. MG1655 (brsynth/rpExtractSink), a genome-scale metabolic model of Escherichia coli K-12. It holds 4 reactions and 7 genes.
The model file names no subsystems; reactions are grouped by the subsystem or pathway that their identifiers have in BiGG, VMH, KEGG or MetaCyc, so a group may be only a fragment of its pathway.

- L-valine + 2-oxoglutarate <-> 3-methyl-2-oxobutanoate + L-glutamate in the cytoplasm. R16FBD0E6 (EC 2.6.1.42, 2.6.1.6), encoded by ILVE_ECOLI.
- (2R)-2,3-dihydroxy-3-methylbutanoate -> H2O + 3-methyl-2-oxobutanoate in the cytoplasm. R5B09D07F (EC 4.2.1.9), encoded by ILVD_ECOLI.
- H(+) + 2 pyruvate -> (2S)-2-acetolactate + CO2 in the cytoplasm. R6F8DFDA3 (EC 2.2.1.6), encoded by (ILVB_ECOLI and ILVN_ECOLI) or (ILVH_ECOLI and ILVI_ECOLI).
- (2R)-2,3-dihydroxy-3-methylbutanoate + NADP(+) <-> H(+) + (2S)-2-acetolactate + NADPH in the cytoplasm. RE8ED7388 (EC 1.1.1.383, 1.1.1.86), encoded by ILVC_ECOLI.